Geobacter metallireducens GS-15_GCF_000012925.1.seed (wupeng1998/PEAR): Glycolysis / Gluconeogenesis
Organism: Geobacter metallireducens
16 reactions and 20 genes.
The model file names no subsystems; reactions are grouped by the subsystem or pathway that their identifiers have in BiGG, VMH, KEGG or MetaCyc, so a group may be only a fragment of its pathway.

- ATP + Oxaloacetate → ADP + CO2 + Phosphoenolpyruvate in the cytosol. ATP:oxaloacetate carboxy-lyase (transphosphorylating;phosphoenolpyruvate-forming) (EC 4.1.1.49), encoded by WP_004513885.1.
- 2-Phospho-D-glycerate ⇌ H2O + Phosphoenolpyruvate in the cytosol. 2-phospho-D-glycerate hydro-lyase (phosphoenolpyruvate-forming) (EC 4.2.1.11), encoded by WP_004513248.1.
- ATP + Pyruvate → ADP + Phosphoenolpyruvate + H+ in the cytosol. ATP:pyruvate 2-O-phosphotransferase (EC 2.7.1.40), encoded by WP_004514127.1.
- Oxaloacetate + GTP → CO2 + GDP + Phosphoenolpyruvate in the cytosol. GTP:oxaloacetate carboxy-lyase (adding GTP;phosphoenolpyruvate-forming) (EC 4.1.1.32), encoded by WP_004511823.1.
- beta-D-Glucose 6-phosphate ⇌ D-fructose-6-phosphate in the cytosol. beta-D-Glucose 6-phosphate ketol-isomerase (EC 5.3.1.9), encoded by WP_004512442.1.
- 2-Phospho-D-glycerate ⇌ 3-Phosphoglycerate in the cytosol. 2-Phospho-D-glycerate 2,3-phosphomutase (EC 5.4.2.1, 5.4.2.11, 5.4.2.12), encoded by WP_004511410.1 or WP_004512641.1.
- ATP + 3-Phosphoglycerate ⇌ ADP + 1,3-Bisphospho-D-glycerate in the cytosol. ATP:3-phospho-D-glycerate 1-phosphotransferase (EC 2.7.2.3), encoded by WP_004511896.1.
- NAD + Phosphate + Glyceraldehyde3-phosphate ⇌ NADH + H+ + 1,3-Bisphospho-D-glycerate in the cytosol. D-Glyceraldehyde-3-phosphate:NAD+ oxidoreductase(phosphorylating) (EC 1.2.1.12, 1.2.1.59), encoded by WP_004511897.1.
- NADPH + H+ + 1,3-Bisphospho-D-glycerate → NADP + Phosphate + Glyceraldehyde3-phosphate in the cytosol. D-Glyceraldehyde-3-phosphate:NADP+ oxidoreductase(phosphorylating) (EC 1.2.1.13, 1.2.1.59), encoded by WP_004512159.1.
- Glyceraldehyde3-phosphate ⇌ Glycerone-phosphate in the cytosol. D-glyceraldehyde-3-phosphate aldose-ketose-isomerase (EC 5.3.1.1), encoded by WP_011365891.1.
- NAD + Ethanol ⇌ NADH + H+ + Acetaldehyde in the cytosol. Ethanol:NAD+ oxidoreductase (EC 1.1.1.1, 1.1.1.71), encoded by WP_004513219.1.
- ATP + CoA + Acetate → PPi + AMP + Acetyl-CoA + H+ in the cytosol. Acetate:CoA ligase (AMP-forming) (EC 6.2.1.1), encoded by WP_004513280.1.
- Acetyl-CoA + Dihydrolipoamide ⇌ CoA + S-Acetyldihydrolipoamide in the cytosol. acetyl-CoA:enzyme N6-(dihydrolipoyl)lysine S-acetyltransferase (EC 2.3.1.12), encoded by WP_004511707.1.
- Lipoamide + 2-Hydroxyethyl-ThPP ⇌ TPP + S-Acetyldihydrolipoamide in the cytosol. 2-(alpha-Hydroxyethyl)thiamine diphosphate:lipoamide (EC 1.2.4.1), encoded by WP_004511701.1 and WP_004511706.1.
- Pyruvate + TPP + H+ → CO2 + 2-Hydroxyethyl-ThPP in the cytosol. pyruvate:thiamin diphosphate acetaldehydetransferase (decarboxylating) (EC 1.2.4.1, 2.2.1.6, 4.1.1.1), encoded by (WP_004512106.1 and WP_004512107.1) or (WP_004511701.1 and WP_004511706.1).
- Glucose-1-phosphate ⇌ D-glucose-6-phosphate in the cytosol. alpha-D-Glucose 1-phosphate 1,6-phosphomutase (EC 5.4.2.2, 5.4.2.5), encoded by WP_004512720.1 or WP_004514385.1.